Ubiquinone and other terpenoid-quinone biosynthesis in Collinsella aerofaciens
Subsystem of 74426.49 (emmamglass/PATHGENN), a genome-scale metabolic model of Collinsella aerofaciens. It holds 6 reactions and 11 genes.
The model file names no subsystems; reactions are grouped by the subsystem or pathway that their identifiers have in BiGG, VMH, KEGG or MetaCyc, so a group may be only a fragment of its pathway.
Gene identifiers with a prefix, such as cbac:JI75_04380, appear to be sequence matches in KEGG and can belong to other species.

1. chorismate pyruvate-lyase (4-hydroxybenzoate-forming) (rxn00966_c), EC 4.1.3.40
   Chorismate => 4-Hydroxybenzoate + Pyruvate  (cytosol)
   Genes: cbac:JI75_04380

2. Tyrosine Transaminase (rxn37937_c), EC 2.6.1.1, 2.6.1.5, 2.6.1.57
   L-Tyrosine + 2-Oxoglutarate <=> p-hydroxyphenylpyruvate + L-Glutamate  (cytosol)
   Genes: caer:CSV91_07405 or mdv:C5Q96_00430 or thq:T2812B_07765 or caer:CSV91_06650

3. 4-hydroxy-3-polyprenylbenzoate carboxy-lyase (rxn33766_c), EC 4.1.1.-
   2-Polyprenylphenol + CO2 <=> 4-Hydroxy-3-polyprenylbenzoate + H+  (cytosol)
   Genes: cgo:Corgl_0124 or kpn:KPN_01161

4. Nadh:Menaquinone Oxidoreductase (rxn11156_c), EC 1.6.5.2
   mql7 + NADH + H+ <=> Menaquinol + NAD  (cytosol)
   Genes: dbr:Deba_1858 or bast:BAST_0900

5. R07501 (rxn23797_c), EC 2.1.1.-, 2.1.1.295
   2-Methyl-6-phytylquinol + S-Adenosyl-L-methionine => 2,3-Dimethyl-5-phytylquinol + S-Adenosyl-homocysteine + H+  (cytosol)
   Genes: cwa:CwatDRAFT_4775

6. Sephchc Synthase (rxn17648_c), EC 2.2.1.9
   Isochorismate + 2-Oxoglutarate + H+ => 2-Succinyl-5-enolpyruvyl-6-hydroxy-3-cyclohexene-1-carboxylate + CO2  (cytosol)
   Genes: tpi:TREPR_2540

Genes: cbac:JI75_04380, caer:CSV91_07405, mdv:C5Q96_00430, thq:T2812B_07765, caer:CSV91_06650, cgo:Corgl_0124, kpn:KPN_01161, dbr:Deba_1858, bast:BAST_0900, cwa:CwatDRAFT_4775, tpi:TREPR_2540